Glycine and Serine Metabolism in an organism or community that the file does not name
Subsystem of target_model_Cluster05_otherks_nrps_t1pks (kaist-sbml/gem), a genome-scale metabolic model of an organism or community that the file does not name. It holds 8 reactions and 16 genes.

1. glycerate kinase (GLYCK2), EC 2.7.1.165, 2.7.1.31
   (R)-Glycerate + ATP => ADP + D-Glycerate 2-phosphate + H+  (cytoplasm)
   Genes: SAP1_RS10140

2. phosphoglycerate dehydrogenase (PGCD), EC 1.1.1.95
   3-Phospho-D-glycerate + NAD+ => 3-Phosphohydroxypyruvate + NADH + H+  (cytoplasm)
   Genes: SAP1_RS14265 or SAP1_RS38520

3. phosphoserine transaminase (PSERT), EC 2.6.1.52
   3-Phosphohydroxypyruvate + L-Glutamate => O-Phospho-L-serine + 2-Oxoglutarate  (cytoplasm)
   Genes: SAP1_RS20125

4. phosphoserine phosphatase (L-serine) (PSP_L), EC 3.1.3.3
   H2O + O-Phospho-L-serine => Phosphate + L-Serine  (cytoplasm)
   Genes: SAP1_RS33345

5. glycine hydroxymethyltransferase (GHMT2)
   5,6,7,8-Tetrahydrofolate + L-Serine => Glycine + 5,10-Methylenetetrahydrofolate + H2O  (cytoplasm)
   Genes: SAP1_RS14495 or SAP1_RS17750 or SAP1_RS15155 or SAP1_RS14495 or SAP1_RS17750 or SAP1_RS15155

6. glycine C-acetyltransferase (GLYAT), EC 2.3.1.29, 2.3.1.37
   Glycine + Acetyl-CoA <=> CoA + L-2-Amino-3-oxobutanoate  (cytoplasm)
   Genes: SAP1_RS08655 or SAP1_RS00965 or SAP1_RS36535

7. L-serine deaminase (SERD_L), EC 4.3.1.15, 4.3.1.17, 4.3.1.19
   L-Serine => Pyruvate + Ammonium  (cytoplasm)
   Genes: SAP1_RS17150 or SAP1_RS14500

8. L-threonine dehydrogenase (THRD), EC 1.1.1.103
   L-Threonine + NAD+ => NADH + L-2-Amino-3-oxobutanoate + H+  (cytoplasm)
   Genes: SAP1_RS32770 or SAP1_RS08660 or SAP1_RS34135